One subsystem of Path2Models BMID000000141604, a genome-scale metabolic model of Salinispora tropica (strain ATCC BAA-916 / DSM 44818 / CNB-440): 1 reaction and 1 gene.
The model assigns no subsystems; reactions are grouped by the KEGG pathway of their KEGG reaction, so a group may be only a fragment of its pathway. Arrows are two-way because the pipeline did not curate directions.

1. acetyl-CoA:demethylphosphinothricin N-acetyltransferase, EC 2.3.1.-
   H(+) + CoA + N-acetyl demethylphosphinothricin ⇌ acetyl-CoA(4-) + demethyl-phosphinothricin  (intracellular)
   Genes: STROP_RS00410

Subsystem: Phosphonate and phosphinate metabolism